Psychrobacter_sp_S10_bc08_testmultiplegenomes (TheMEMOLab/SalmonMicrobialGenomeAtlas_SMGA): Glyoxylate and dicarboxylate metabolism
Organism: an organism or community that the file does not name
8 reactions and 10 genes.
The model file names no subsystems; reactions are grouped by the subsystem or pathway that their identifiers have in BiGG, VMH, KEGG or MetaCyc, so a group may be only a fragment of its pathway.

1. hydrogen peroxide hydrogen peroxide oxidoreductase, EC 1.11.1.21, 1.11.1.6
   2 H2O + O2 => 2 Hydrogen peroxide  (cytosol)
   Genes: Psychrobacter_sp._S10_bc08__testmultiplegenomes.RAST.CDS.2516 or Psychrobacter_sp._S10_bc08__testmultiplegenomes.RAST.CDS.86

2. isocitrate glyoxylate lyase succinate forming, EC 4.1.3.1
   Isocitrate => Succinate + Glyoxylate  (cytosol)
   Genes: Psychrobacter_sp._S10_bc08__testmultiplegenomes.RAST.CDS.1497

3. 10 Formyltetrahydrofolate amidohydrolase, EC 3.5.1.10
   H2O + 10-Formyltetrahydrofolate => H+ + Formate + 5,6,7,8-Tetrahydrofolate  (cytosol)
   Genes: Psychrobacter_sp._S10_bc08__testmultiplegenomes.RAST.CDS.1361

4. Formate NAD plus oxidoreductase, EC 1.17.1.9, 1.2.1.2
   NAD+ + Formate => CO2 + NADH  (cytosol)
   Genes: Psychrobacter_sp._S10_bc08__testmultiplegenomes.RAST.CDS.2740

5. 2 Phosphoglycolate phosphohydrolase, EC 3.1.3.18
   H2O + 2-Phosphoglycolate => Phosphate + Glycolate  (cytosol)
   Genes: Psychrobacter_sp._S10_bc08__testmultiplegenomes.RAST.CDS.845 or Psychrobacter_sp._S10_bc08__testmultiplegenomes.RAST.CDS.657 or Psychrobacter_sp._S10_bc08__testmultiplegenomes.RAST.CDS.657 or Psychrobacter_sp._S10_bc08__testmultiplegenomes.RAST.CDS.473

6. Glycerate NAD plus oxidoreductase, EC 1.1.1.60
   NAD+ + glyc_R <=> H+ + NADH + 2-Hydroxy-3-oxopropanoate  (cytosol)
   Genes: Psychrobacter_sp._S10_bc08__testmultiplegenomes.RAST.CDS.1630

7. Glycerate NADP plus oxidoreductase, EC 1.1.1.60
   NADP+ + glyc_R <=> H+ + NADPH + 2-Hydroxy-3-oxopropanoate  (cytosol)
   Genes: Psychrobacter_sp._S10_bc08__testmultiplegenomes.RAST.CDS.1630

8. L glutamate ferredoxin oxidoreductase transaminating, EC 1.4.7.1
   2 H+ + 2-Oxoglutarate + L-Glutamine + 2 Reduced ferredoxin => 2 L-Glutamate + 2 Oxidized ferredoxin  (cytosol)
   Genes: Psychrobacter_sp._S10_bc08__testmultiplegenomes.RAST.CDS.1856

Genes: Psychrobacter_sp._S10_bc08__testmultiplegenomes.RAST.CDS.2516, Psychrobacter_sp._S10_bc08__testmultiplegenomes.RAST.CDS.86, Psychrobacter_sp._S10_bc08__testmultiplegenomes.RAST.CDS.1497, Psychrobacter_sp._S10_bc08__testmultiplegenomes.RAST.CDS.2740, Psychrobacter_sp._S10_bc08__testmultiplegenomes.RAST.CDS.1361, Psychrobacter_sp._S10_bc08__testmultiplegenomes.RAST.CDS.845, Psychrobacter_sp._S10_bc08__testmultiplegenomes.RAST.CDS.657, Psychrobacter_sp._S10_bc08__testmultiplegenomes.RAST.CDS.473, Psychrobacter_sp._S10_bc08__testmultiplegenomes.RAST.CDS.1630, Psychrobacter_sp._S10_bc08__testmultiplegenomes.RAST.CDS.1856